Reactions with no subsystem in an organism or community that the file does not name
Subsystem of input (galaxyproject/tools-iuc), a genome-scale metabolic model of an organism or community that the file does not name. It holds 1 reaction.

- 0.00338811 CoA + 0.00338811 NAD + 0.00338811 Tetrahydrofolate + 0.00338811 NADP + 34.9229 H2O + 0.249808 L-Glutamine + 0.249808 L-Glutamate + 40.1655 ATP + 0.325749 L-Lysine + 0.228824 L-Aspartate + 0.280784 L-Arginine + 0.0899308 L-Histidine + 0.401691 L-Valine + 0.240815 L-Threonine + 0.00729445 fe3 + 0.0869331 L-Cysteine + 0.00729445 Fe2+ + 0.487625 L-Alanine + 0.228824 L-Asparagine + 0.00338811 Menaquinone 8 + 0.00338811 2-Demethylmenaquinone 8 + 0.204842 L-Serine + 0.0246833 dATP + 0.0246833 TTP + 0.0254861 dGTP + 0.0254861 dCTP + 0.136423 UTP + 0.203372 GTP + 0.126318 CTP + 0.581552 Glycine + 0.275788 L-Isoleucine + 0.427671 L-Leucine + 0.145888 L-Methionine + 0.175865 L-Phenylalanine + 0.209839 L-Proline + 0.0539585 L-Tryptophan + 0.130899 L-Tyrosine + 0.00729445 Sulfate + 0.00729445 Ca2+ + 0.00729445 Cu2+ + 0.00729445 Zn2+ + 0.00729445 Mg + 0.00729445 K+ + 0.00729445 Cl- + 0.00729445 Mn2+ + 0.00729445 Co2+ + 0.00338811 GSH + 0.00338811 S-Adenosyl-L-methionine + 0.00338811 FAD + 0.00338811 TPP + 0.00338811 ACP + 0.00338811 10-Formyltetrahydrofolate + 0.00338811 Putrescine + 0.00338811 Spermidine + 0.00338811 5-Methyltetrahydrofolate + 0.00338811 Pyridoxal phosphate + 0.00338811 Riboflavin + 0.00338811 Heme + 0.00338811 Calomide + 0.00338811 Siroheme + 0.0104044 Phosphatidylglycerol dioctadecanoyl + 0.0104044 Stearoylcardiolipin (B. subtilis) + 0.0104044 Diisoheptadecanoylphosphatidylglycerol + 0.0104044 Isoheptadecanoylcardiolipin (B. subtilis) + 0.0104044 Dianteisoheptadecanoylphosphatidylglycerol + 0.0104044 Anteisoheptadecanoylcardiolipin (B. subtilis) + 0.0104044 phosphatidylethanolamine dioctadecanoyl + 0.0104044 Dianteisoheptadecanoylphosphatidylethanolamine + 0.0104044 Diisoheptadecanoylphosphatidylethanolamine + 0.013799 core oligosaccharide lipid A + 0.013799 Bactoprenyl diphosphate + 0.013799 Peptidoglycan polymer (n subunits) => 39.9927 Phosphate + 40 H+ + 40 ADP + 0.731928 PPi + 0.00338811 apo-ACP + 0.00338811 Dimethylbenzimidazole + 0.00338811 Cobinamide + 0.013799 Peptidoglycan polymer (n-1 subunits) + Biomass in the cytosol. Bacterial Gram-negative biomass reaction, no gene assigned.